A KEGG organism pathway
Organism: Chlamydia psittaci 08DC60 (Prokaryotes > Bacteria > Chlamydiota > Chlamydia)
Derived from the reference map by orthology, which does not show that the pathway is active here.

[Genes]
  CPS0D_0041: conserved hypothetical protein [K04056]
  CPS0D_0045: bacterial type II/III secretion system protein [K03219]
  CPS0D_0503: secretion and cellular translocation protein W [K04058]
  CPS0D_1008: putative type III secretion system protein [K03222]
  CPS0D_1011: type III secretion inner membrane protein SctR [K03226]
  CPS0D_1012: secretion and cellular translocation protein S [K03227]
  CPS0D_1013: putative type III secretion inner membrane protein [K03228]
  CPS0D_0505: type III secretion system protein [K03229]
  CPS0D_0504: putative membrane transport protein [K03230]
  CPS0D_0040: type III secretion system ATPase [K03224; EC 7.4.2.8]
  CPS0D_1010: type III secretion translocase sctL [K03223]
  CPS0D_1021: bacterial type II and III secretion system family protein [K02453]
  CPS0D_1019: bacterial type II secretion system F domain protein [K02455]
  CPS0D_1020: type II/IV secretion system family protein [K02454; EC 7.4.2.8]
  secD (CPS0D_0203): bifunctional preprotein translocase subunit SecD/SecF [K12257]
  secE (CPS0D_0755): preprotein translocase subunit secE [K03073]
  secG (CPS0D_0350): preprotein translocase subunit [K03075]
  secY (CPS0D_0124): preprotein translocase, SecY subunit [K03076]
  yajC (CPS0D_0948): preprotein translocase subunit [K03210]
  yidC (CPS0D_0517): putative inner membrane protein translocase component YidC [K03217]
  secA (CPS0D_0998): preprotein translocase SecA subunit [K03070; EC 7.4.2.8]
  ftsY (CPS0D_0851): putative cell division protein [K03110]
  ffh (CPS0D_0714): signal recognition particle protein [K03106; EC 3.6.5.4]

Name of this pathway: Bacterial secretion system - Chlamydia psittaci 08DC60
KEGG pathway cht03070
Class: Environmental Information Processing > Membrane transport
